# Cardiolipin Biosynthesis CL(13:0/13:0/i-14:0/a-17:0) (SMP0665863)

Organism: Rattus norvegicus
Category: Metabolite Pathway / Metabolic
Propagated by homology from SMP0225362

## Description
Cardiolipin (CL) is an important component of the inner mitochondrial membrane where it constitutes about 20% of the total lipid composition. It is essential for the optimal function of numerous enzymes that are involved in mitochondrial energy metabolism (Wikipedia). Cardiolipin biosynthesis occurs mainly in the mitochondria, but there also exists an alternative synthesis route for CDP-diacylglycerol that takes place in the endoplasmic reticulum. This second route may supplement this pathway. All membrane-localized enzymes are coloured dark green in the image. First, dihydroxyacetone phosphate (or glycerone phosphate) from glycolysis is used by the cytosolic enzyme glycerol-3-phosphate dehydrogenase [NAD(+)] to synthesize sn-glycerol 3-phosphate. Second, the mitochondrial outer membrane enzyme glycerol-3-phosphate acyltransferase esterifies an acyl-group to the sn-1 position of sn-glycerol 3-phosphate to form 1-acyl-sn-glycerol 3-phosphate (lysophosphatidic acid or LPA). Third, the enzyme 1-acyl-sn-glycerol-3-phosphate acyltransferase converts LPA into phosphatidic acid (PA or 1,2-diacyl-sn-glycerol 3-phosphate) by esterifying an acyl-group to the sn-2 position of the glycerol backbone. PA is then transferred to the inner mitochondrial membrane to continue cardiolipin synthesis. Fourth, magnesium-dependent phosphatidate cytidylyltransferase catalyzes the conversion of PA into CDP-diacylglycerol. Fifth, CDP-diacylglycerol--glycerol-3-phosphate 3-phosphatidyltransferase synthesizes phosphatidylglycerophosphate (PGP). Sixth, phosphatidylglycerophosphatase and protein-tyrosine phosphatase dephosphorylates PGP to form phosphatidylglycerol (PG). Last, cardiolipin synthase catalyzes the synthesis of cardiolipin by transferring a phosphatidyl group from a second CDP-diacylglycerol to PG. It requires a divalent metal cation cofactor.

## References
PMID 15057822, PMID 22673903, PMID 15489334, PMID 15632090